Murein Recycling in Bacteroides thetaiotaomicron
Subsystem of Btheta (Unsaif/metabolic_modelling_advancements), a genome-scale metabolic model of Bacteroides thetaiotaomicron. It holds 22 reactions and 15 genes.
The model file names no subsystems; reactions are grouped by the subsystem or pathway that their identifiers have in BiGG, VMH, KEGG or MetaCyc, so a group may be only a fragment of its pathway.

reaction | equation | compartment | EC | gene rule | PMID
D-alanine-D-alanine dipeptidase | D-Alanyl-D-alanine + H2O → 2 D-Alanine | cytosol | 3.4.13.22 | NP_811919.1 | -
Murein D,D-endopeptidase (murein5px4p) (periplasm) | H2O + Two disacharide linked murein units, pentapeptide crosslinked tetrapeptide (A2pm->D-ala) (middle of chain) → Two linked disacharide pentapeptide and tetrapeptide murein units (uncrosslinked, middle of chain) | periplasm | - | NP_812099.1 | -
Murein D,D-endopeptidase (murein4px4px4p) (periplasm) | H2O + Three disacharide linked murein units (tetrapeptide crosslinked tetrapeptide (A2pm->D-ala) & tetrapeptide corsslinked tetrapeptide (A2pm->D-ala)) (middle of chain) → Three disacharide linked murein units (tetrapeptide crosslinked tetrapeptide (A2pm->D-ala), one uncrosslinked tetrapaptide) (middle of chain) | periplasm | - | NP_812099.1 | -
Murein lytic transglycosylase (murein4px4p4p) (periplasm) | Three disacharide linked murein units (tetrapeptide crosslinked tetrapeptide (A2pm->D-ala), one uncrosslinked tetrapaptide) (middle of chain) → N-Acetyl-D-glucosamine(anhydrous)N-Acetylmuramyl-tetrapeptide + Two disacharide linked murein units, tetrapeptide corsslinked tetrapeptide (A2pm->D-ala) (middle of chain) | periplasm | - | NP_809096.1 or NP_812910.1 | -
N-Acetyl-D-glucosamine(anhydrous)N-Acetylmuramyl-tetrapeptide amidase (periplasm) | N-Acetyl-D-glucosamine(anhydrous)N-Acetylmuramyl-tetrapeptide + H2O → L-alanine-D-glutamate-meso-2,6-diaminoheptanedioate-D-alanine + N-Acetyl-D-glucosamine(anhydrous)N-Acetylmuramic acid | periplasm | - | NP_811054.1 | -
Tetrapeptide L,D-carboxypeptidase (periplasm) | L-alanine-D-glutamate-meso-2,6-diaminoheptanedioate-D-alanine + H2O → L-alanine-D-glutamate-meso-2,6-diaminoheptanedioate + D-Alanine | periplasm | - | - | -
GlcNAc-anhMurNAc tetrapeptide transport in via proton symport (periplasm) | N-Acetyl-D-glucosamine(anhydrous)N-Acetylmuramyl-tetrapeptide [periplasm] + H+ [periplasm] → N-Acetyl-D-glucosamine(anhydrous)N-Acetylmuramyl-tetrapeptide [cytosol] + H+ [cytosol] | several | - | - | -
N-Acetyl-D-glucosamine(anhydrous)N-Acetylmuramyl-tetrapeptide L,D-carboxypeptidase | N-Acetyl-D-glucosamine(anhydrous)N-Acetylmuramyl-tetrapeptide + H2O → D-Alanine + N-Acetyl-D-glucosamine(anhydrous)N-Acetylmuramyl-tripeptide | cytosol | - | NP_811462.1 | -
N-Acetyl-D-glucosamine(anhydrous)N-Acetylmuramyl-tripeptide amidase | N-Acetyl-D-glucosamine(anhydrous)N-Acetylmuramyl-tripeptide + H2O → L-alanine-D-glutamate-meso-2,6-diaminoheptanedioate + N-Acetyl-D-glucosamine(anhydrous)N-Acetylmuramic acid | cytosol | - | NP_811054.1 | -
L-alanyl-gamma-D-glutamyl-meso-diaminopimelate hydrolase | L-alanine-D-glutamate-meso-2,6-diaminoheptanedioate + H2O → Meso-2,6-Diaminoheptanedioate + L-alanine-D-glutamate | cytosol | - | - | -
L-alanyl-gamma-glutamate epimerase | L-alanine-D-glutamate ⇌ L-alanine-L-glutamate | cytosol | 5.1.1.20 | NP_810226.1 | -
L-alanyl-gamma-L-glutamate peptidase | L-alanine-L-glutamate + H2O → L-Alanine + L-Glutamate | cytosol | 3.4.13.18 | NP_810528.1 or NP_812956.1 | -
N-Acetyl-D-glucosamine(anhydrous)N-Acetylmuramyl beta -1,4-N-acetylglucosaminidase | N-Acetyl-D-glucosamine(anhydrous)N-Acetylmuramic acid + H2O → N-Acetyl-D-glucosamine + 1,6-anhydrous-N-Acetylmuramate | cytosol | - | - | -
N-acetylglucosamine kinase | N-Acetyl-D-glucosamine + ATP → N-Acetyl-D-glucosamine 6-phosphate + ADP + H+ | cytosol | 2.7.1.59 | - | -
1,6-anhydrous-N-Acetylmuramate kinase | 1,6-anhydrous-N-Acetylmuramate + ATP + H2O → N-acetylmuramate 6-phosphate + ADP + H+ | cytosol | - | - | -
Murein D,D-endopeptidase (murein4px4p) (periplasm) | H2O + Two disacharide linked murein units, tetrapeptide corsslinked tetrapeptide (A2pm->D-ala) (middle of chain) → Two linked disacharide tetrapeptide murein units (uncrosslinked, middle of chain) | periplasm | - | NP_812099.1 | -
Murein lytic transglycosylase (murein4p4p) (periplasm) | Two linked disacharide tetrapeptide murein units (uncrosslinked, middle of chain) → 2 N-Acetyl-D-glucosamine(anhydrous)N-Acetylmuramyl-tetrapeptide | periplasm | - | NP_809096.1 or NP_812910.1 | -
Murein L,D-endopeptidase (murein3px3p) (periplasm) | H2O + Two disacharide linked murein units, tripeptide crosslinked tripeptide (A2pm->A2pm) (middle of chain) → Two linked disacharide tripeptide murein units (uncrosslinked, middle of chain) | periplasm | - | NP_809659.1 or NP_810792.1 or NP_812376.1 or NP_812463.1 or NP_812837.1 or NP_812907.1 | -
Murein lytic transglycosylase (murein3p3p) (periplasm) | Two linked disacharide tripeptide murein units (uncrosslinked, middle of chain) → 2 N-Acetyl-D-glucosamine(anhydrous)N-Acetylmuramyl-tripeptide | periplasm | - | NP_809096.1 or NP_812910.1 | -
N-Acetyl-D-glucosamine(anhydrous)N-Acetylmuramyl-tripeptide amidase (periplasm) | N-Acetyl-D-glucosamine(anhydrous)N-Acetylmuramyl-tripeptide + H2O → L-alanine-D-glutamate-meso-2,6-diaminoheptanedioate + N-Acetyl-D-glucosamine(anhydrous)N-Acetylmuramic acid | periplasm | - | NP_811054.1 | -
Murein L,D-endopeptidase (murein5px3p) (periplasm) | H2O + Two disacharide linked murein units, pentapeptide corsslinked tripeptide (A2pm->A2pm) (middle of chain) → Two linked disacharide pentapeptide and tripeptide murein units (uncrosslinked, middle of chain) | periplasm | - | NP_809659.1 or NP_810792.1 or NP_812376.1 or NP_812463.1 or NP_812837.1 or NP_812907.1 | -
Murein lytic transglycosylase (murein4p3p) (periplasm) | Two linked disacharide tetrapeptide and tripeptide murein units (uncrosslinked, middle of chain) → N-Acetyl-D-glucosamine(anhydrous)N-Acetylmuramyl-tripeptide + N-Acetyl-D-glucosamine(anhydrous)N-Acetylmuramyl-tetrapeptide | periplasm | - | NP_809096.1 or NP_812910.1 | -

Genes: NP_811054.1, NP_811462.1, NP_811919.1, NP_810226.1, NP_810528.1, NP_812956.1, NP_812099.1, NP_809659.1, NP_810792.1, NP_812376.1, NP_812463.1, NP_812837.1, NP_812907.1, NP_809096.1, NP_812910.1